Pathway: Homologous recombination - Magnetospirillum sp. ME-1
KEGG pathway magn03440
Organism: Magnetospirillum sp. ME-1 (Prokaryotes > Bacteria > Alphaproteobacteria > Magnetospirillum)
The steps and any description are KEGG's general ones. This genome's genes are matched to them by orthology.
Class: Genetic Information Processing > Replication and repair

Homologous recombination (HR) is essential for the accurate repair of DNA double-strand breaks (DSBs), potentially lethal lesions. HR takes place in the late S-G2 phase of the cell cycle and involves the generation of a single-stranded region of DNA, followed by strand invasion, formation of a Holliday junction, DNA synthesis using the intact strand as a template, branch migration and resolution. It is investigated that RecA/Rad51 family proteins play a central role. The breast cancer susceptibility protein Brca2 and the RecQ helicase BLM (Bloom syndrome mutated) are tumor suppressors that maintain genome integrity, at least in part, through HR.

Genes
  WV31_16125: single-stranded-DNA-specific exonuclease RecJ [K07462; EC 3.1.-.-]
  WV31_07020: single-stranded DNA-binding protein [K03111]
  WV31_10000: hypothetical protein [K03111]
  WV31_02925: DNA replication/repair protein RecF [K03629]
  WV31_07980: DNA repair protein RecO [K03584]
  WV31_04010: recombination protein RecR [K06187]
  WV31_03415: recombinase RecA [K03553]
  WV31_04420: DNA polymerase I [K02335; EC 2.7.7.7]
  WV31_05210: Holliday junction DNA helicase RuvA [K03550]
  WV31_05215: Holliday junction DNA helicase RuvB [K03551; EC 5.6.2.4]
  WV31_05205: crossover junction endodeoxyribonuclease RuvC [K01159; EC 3.1.21.10]
  WV31_07620: ATP-dependent DNA helicase RecG [K03655; EC 5.6.2.4]
  WV31_06425: DNA polymerase III subunit alpha [K02337; EC 2.7.7.7]
  WV31_02920: DNA polymerase III subunit beta [K02338; EC 2.7.7.7]
  WV31_04000: DNA polymerase III subunit gamma/tau [K02343; EC 2.7.7.7]
  WV31_12795: DNA polymerase III subunit delta [K02340; EC 2.7.7.7]
  WV31_07275: DNA polymerase III subunit delta' [K02341; EC 2.7.7.7]
  WV31_05680: DNA polymerase III subunit epsilon [K02342; EC 2.7.7.7]
  WV31_12480: DNA polymerase III subunit epsilon [K02342; EC 2.7.7.7]
  WV31_16265: DNA polymerase III subunit chi [K02339; EC 2.7.7.7]
  WV31_04235: primosomal protein N' [K04066; EC 5.6.2.4]
